Aminosugar metabolism in Enterococcus pallens DSM 15690
Subsystem of AGORA2 Enterococcus pallens DSM 15690, a genome-scale metabolic model of Enterococcus pallens DSM 15690, version 2.01. It holds 13 reactions and 16 genes.

1. N-Acetylneuraminate lyase, EC 4.1.3.3
   N-acetylneuraminate -> N-acetyl-D-mannosamine + Pyruvate  (cytosol)
   Genes: RV10_RS13170

2. N-Acetyl-D-Mannosamine Kinase, EC 2.7.1.60
   N-acetyl-D-mannosamine + ATP -> N-acetyl-D-mannosamine 6-phosphate(2-) + ADP + H+  (cytosol)
   Genes: RV10_RS09845 or RV10_RS10220

3. N-acetylmannosamine 6-phosphate epimerase, EC 5.1.3.9
   N-acetyl-D-mannosamine 6-phosphate(2-) <-> N-acetyl-D-glucosamine 6-phosphate(2-)  (cytosol)
   Genes: RV10_RS15085 or RV10_RS19100

4. N-Acetylglucosamine-6-Phosphate Deacetylase, EC 3.5.1.25
   N-acetyl-D-glucosamine 6-phosphate(2-) + H2O -> Acetate + D-Glucosamine 6-phosphate  (cytosol)
   Genes: RV10_RS04570

5. Glucosamine-6-Phosphate Deaminase, EC 3.5.99.6
   D-Glucosamine 6-phosphate + H2O -> D-Fructose 6-phosphate + Ammonium  (cytosol)
   Genes: RV10_RS07395

6. Glutamine-Fructose-6-Phosphate Transaminase, EC 2.6.1.16
   D-Fructose 6-phosphate + L-glutamine -> D-Glucosamine 6-phosphate + L-glutamate  (cytosol)
   Genes: RV10_RS09890 or RV10_RS20175

7. Hexosaminidase, EC 3.2.1.52
   N,N-diacetylchitobiose + H2O <-> 2 N-acetyl-D-glucosamine  (cytosol)
   Genes: RV10_RS18715

8. UDP-N-Acetylglucosamine Diphosphorylase, EC 2.7.7.23
   N-Acetyl-D-glucosamine 1-phosphate + H+ + UTP -> Diphosphate + UDP-N-acetyl-alpha-D-glucosamine(2-)  (cytosol)
   Genes: RV10_RS09525 and RV10_RS09525

9. UDP-N-acetylglucosamine 2-epimerase, EC 5.1.3.14
   UDP-N-acetyl-alpha-D-glucosamine(2-) <-> UDP-N-acetyl-D-mannosamine  (cytosol)

10. beta-1,4-N-acetylmannosaminyltransferase, EC 2.4.1.187
   UDP-N-acetyl-D-mannosamine + Undecaprenyl diphospho N-acetyl-glucosamine <-> N-Acetyl-beta-D-mannosaminyl-1,4-N-acetyl-D- glucosaminyldiphosphoundecaprenol + H+ + UDP  (cytosol)

11. UDP-N-Acetylglucosamine 4-Epimerase, EC 5.1.3.7
   UDP-N-acetyl-alpha-D-glucosamine(2-) <-> UDP-N-acetyl-D-galactosamine(2-)  (cytosol)
   Genes: RV10_RS01435 or RV10_RS01020

12. UDP-N-acetylglucosamine 1-carboxyvinyltransferase (EC 2.5.1.7)
   Phosphoenolpyruvate + UDP-N-acetyl-alpha-D-glucosamine(2-) <-> phosphate + UDP-N-acetyl-3-O-(1-carboxyvinyl)-D-glucosamine  (cytosol)
   Genes: RV10_RS04900 or RV10_RS06080

13. UDPgalactopyranose mutase, EC 5.4.99.9
   UDP-D-galactose(2-) -> UDP-D-galacto-1,4-furanose  (cytosol)
   Genes: RV10_RS08205